# Fatty acid biosynthesis - Shigella flexneri 2002017 (serotype Fxv)
KEGG pathway sfe00061
Organism: Shigella flexneri 2002017 (serotype Fxv) (Prokaryotes > Bacteria > Enterobacteria > Shigella)
The steps and any description are KEGG's general ones. This genome's genes are matched to them by orthology.
Class: Metabolism > Lipid metabolism

Fatty acid biosynthesis, elongation (module M00083, complete in this genome):
1) Acetyl-[acyl-carrier protein] + Malonyl-[acyl-carrier protein] => Acetoacetyl-[acp]. Acetyl-[acyl-carrier protein] + Malonyl-[acyl-carrier protein] <=> Acetoacetyl-[acp] + CO2 + Acyl-carrier protein (R04355, EC 2.3.1.179, 2.3.1.41). Catalysed by 3-oxoacyl-[acyl-carrier-protein] synthase I: fabB (SFxv_2644); 3-oxoacyl-[acyl-carrier-protein] synthase II: fabF (SFxv_1251).
2) Acetoacetyl-[acp] <=> (3R)-3-Hydroxybutanoyl-[acyl-carrier protein]. (3R)-3-Hydroxybutanoyl-[acyl-carrier protein] + NADP+ <=> Acetoacetyl-[acp] + NADPH + H+ (R04533, EC 1.1.1.100). Catalysed by 3-oxoacyl-[acyl-carrier protein] reductase: fabG (SFxv_1249).
3) (3R)-3-Hydroxybutanoyl-[acyl-carrier protein] <=> But-2-enoyl-[acyl-carrier protein]. (3R)-3-Hydroxybutanoyl-[acyl-carrier protein] <=> But-2-enoyl-[acyl-carrier protein] + H2O (R04428, EC 4.2.1.59). Catalysed by 3-hydroxyacyl-[acyl-carrier protein] dehydratase / trans-2-decenoyl-[acyl-carrier protein] isomerase: fabA (SFxv_1034); 3-hydroxyacyl-[acyl-carrier-protein] dehydratase: fabZ (SFxv_0180).
4) But-2-enoyl-[acyl-carrier protein] <=> Butyryl-[acp]. Butyryl-[acp] + NAD+ <=> But-2-enoyl-[acyl-carrier protein] + NADH + H+ (R04429, EC 1.3.1.9). Catalysed by enoyl-[acyl-carrier protein] reductase I: fabI (SFxv_1465). Alternatively: Butyryl-[acp] + NADP+ <=> But-2-enoyl-[acyl-carrier protein] + NADPH + H+ (R04430, EC 1.3.1.10). Catalysed by enoyl-[acyl-carrier protein] reductase I: fabI.
5) Butyryl-[acp] + Malonyl-[acyl-carrier protein] => 3-Oxohexanoyl-[acp]. Butyryl-[acp] + Malonyl-[acyl-carrier protein] <=> 3-Oxohexanoyl-[acp] + CO2 + Acyl-carrier protein (R04952, EC 2.3.1.179, 2.3.1.41). Catalysed by 3-oxoacyl-[acyl-carrier-protein] synthase I: fabB; 3-oxoacyl-[acyl-carrier-protein] synthase II: fabF.
6) 3-Oxohexanoyl-[acp] <=> (3R)-3-Hydroxyhexanoyl-[acyl-carrier protein]. (3R)-3-Hydroxyhexanoyl-[acyl-carrier protein] + NADP+ <=> 3-Oxohexanoyl-[acp] + NADPH + H+ (R04953, EC 1.1.1.100). Catalysed by 3-oxoacyl-[acyl-carrier protein] reductase: fabG.
7) (3R)-3-Hydroxyhexanoyl-[acyl-carrier protein] <=> trans-Hex-2-enoyl-[acp]. (3R)-3-Hydroxyhexanoyl-[acyl-carrier protein] <=> trans-Hex-2-enoyl-[acp] + H2O (R04954, EC 4.2.1.59). Catalysed by 3-hydroxyacyl-[acyl-carrier protein] dehydratase / trans-2-decenoyl-[acyl-carrier protein] isomerase: fabA; 3-hydroxyacyl-[acyl-carrier-protein] dehydratase: fabZ.
8) trans-Hex-2-enoyl-[acp] <=> Hexanoyl-[acp]. Hexanoyl-[acp] + NAD+ <=> trans-Hex-2-enoyl-[acp] + NADH + H+ (R04955, EC 1.3.1.9). Catalysed by enoyl-[acyl-carrier protein] reductase I: fabI. Alternatively: Hexanoyl-[acp] + NADP+ <=> trans-Hex-2-enoyl-[acp] + NADPH + H+ (R04956, EC 1.3.1.10). Catalysed by enoyl-[acyl-carrier protein] reductase I: fabI.
9) Hexanoyl-[acp] + Malonyl-[acyl-carrier protein] => 3-Oxooctanoyl-[acp]. Hexanoyl-[acp] + Malonyl-[acyl-carrier protein] <=> 3-Oxooctanoyl-[acp] + CO2 + Acyl-carrier protein (R04957, EC 2.3.1.179, 2.3.1.41). Catalysed by 3-oxoacyl-[acyl-carrier-protein] synthase I: fabB; 3-oxoacyl-[acyl-carrier-protein] synthase II: fabF.
10) 3-Oxooctanoyl-[acp] <=> (3R)-3-Hydroxyoctanoyl-[acyl-carrier protein]. (3R)-3-Hydroxyoctanoyl-[acyl-carrier protein] + NADP+ <=> 3-Oxooctanoyl-[acp] + NADPH + H+ (R04536, EC 1.1.1.100). Catalysed by 3-oxoacyl-[acyl-carrier protein] reductase: fabG.
11) (3R)-3-Hydroxyoctanoyl-[acyl-carrier protein] <=> trans-Oct-2-enoyl-[acp]. (3R)-3-Hydroxyoctanoyl-[acyl-carrier protein] <=> trans-Oct-2-enoyl-[acp] + H2O (R04537, EC 4.2.1.59). Catalysed by 3-hydroxyacyl-[acyl-carrier protein] dehydratase / trans-2-decenoyl-[acyl-carrier protein] isomerase: fabA; 3-hydroxyacyl-[acyl-carrier-protein] dehydratase: fabZ.
12) trans-Oct-2-enoyl-[acp] <=> Octanoyl-[acp]. Octanoyl-[acp] + NAD+ <=> trans-Oct-2-enoyl-[acp] + NADH + H+ (R04958, EC 1.3.1.9). Catalysed by enoyl-[acyl-carrier protein] reductase I: fabI. Alternatively: Octanoyl-[acp] + NADP+ <=> trans-Oct-2-enoyl-[acp] + NADPH + H+ (R04959, EC 1.3.1.10). Catalysed by enoyl-[acyl-carrier protein] reductase I: fabI.
13) Octanoyl-[acp] + Malonyl-[acyl-carrier protein] => 3-Oxodecanoyl-[acp]. Octanoyl-[acp] + Malonyl-[acyl-carrier protein] <=> 3-Oxodecanoyl-[acp] + CO2 + Acyl-carrier protein (R04960, EC 2.3.1.179, 2.3.1.41). Catalysed by 3-oxoacyl-[acyl-carrier-protein] synthase I: fabB; 3-oxoacyl-[acyl-carrier-protein] synthase II: fabF.
14) 3-Oxodecanoyl-[acp] <=> (3R)-3-Hydroxydecanoyl-[acyl-carrier protein]. (3R)-3-Hydroxydecanoyl-[acyl-carrier protein] + NADP+ <=> 3-Oxodecanoyl-[acp] + NADPH (R04534, EC 1.1.1.100). Catalysed by 3-oxoacyl-[acyl-carrier protein] reductase: fabG.
15) (3R)-3-Hydroxydecanoyl-[acyl-carrier protein] <=> trans-Dec-2-enoyl-[acp]. (3R)-3-Hydroxydecanoyl-[acyl-carrier protein] <=> trans-Dec-2-enoyl-[acp] + H2O (R04535, EC 4.2.1.59). Catalysed by 3-hydroxyacyl-[acyl-carrier protein] dehydratase / trans-2-decenoyl-[acyl-carrier protein] isomerase: fabA; 3-hydroxyacyl-[acyl-carrier-protein] dehydratase: fabZ.
16) trans-Dec-2-enoyl-[acp] <=> Decanoyl-[acp]. Decanoyl-[acp] + NAD+ <=> trans-Dec-2-enoyl-[acp] + NADH + H+ (R04961, EC 1.3.1.9). Catalysed by enoyl-[acyl-carrier protein] reductase I: fabI. Alternatively: Decanoyl-[acp] + NADP+ <=> trans-Dec-2-enoyl-[acp] + NADPH + H+ (R04962, EC 1.3.1.10). Catalysed by enoyl-[acyl-carrier protein] reductase I: fabI.
17) Decanoyl-[acp] + Malonyl-[acyl-carrier protein] => 3-Oxododecanoyl-[acp]. Decanoyl-[acp] + Malonyl-[acyl-carrier protein] <=> 3-Oxododecanoyl-[acp] + CO2 + Acyl-carrier protein (R04963, EC 2.3.1.179, 2.3.1.41). Catalysed by 3-oxoacyl-[acyl-carrier-protein] synthase I: fabB; 3-oxoacyl-[acyl-carrier-protein] synthase II: fabF.
18) 3-Oxododecanoyl-[acp] <=> (3R)-3-Hydroxydodecanoyl-[acyl-carrier protein]. (3R)-3-Hydroxydodecanoyl-[acyl-carrier protein] + NADP+ <=> 3-Oxododecanoyl-[acp] + NADPH + H+ (R04964, EC 1.1.1.100). Catalysed by 3-oxoacyl-[acyl-carrier protein] reductase: fabG.
19) (3R)-3-Hydroxydodecanoyl-[acyl-carrier protein] <=> trans-Dodec-2-enoyl-[acp]. (3R)-3-Hydroxydodecanoyl-[acyl-carrier protein] <=> trans-Dodec-2-enoyl-[acp] + H2O (R04965, EC 4.2.1.59). Catalysed by 3-hydroxyacyl-[acyl-carrier protein] dehydratase / trans-2-decenoyl-[acyl-carrier protein] isomerase: fabA; 3-hydroxyacyl-[acyl-carrier-protein] dehydratase: fabZ.
20) trans-Dodec-2-enoyl-[acp] <=> Dodecanoyl-[acyl-carrier protein]. Dodecanoyl-[acyl-carrier protein] + NAD+ <=> trans-Dodec-2-enoyl-[acp] + NADH + H+ (R04724, EC 1.3.1.9). Catalysed by enoyl-[acyl-carrier protein] reductase I: fabI. Alternatively: Dodecanoyl-[acyl-carrier protein] + NADP+ <=> trans-Dodec-2-enoyl-[acp] + NADPH + H+ (R04725, EC 1.3.1.10). Catalysed by enoyl-[acyl-carrier protein] reductase I: fabI.
21) Dodecanoyl-[acyl-carrier protein] + Malonyl-[acyl-carrier protein] => 3-Oxotetradecanoyl-[acp]. Dodecanoyl-[acyl-carrier protein] + Malonyl-[acyl-carrier protein] <=> 3-Oxotetradecanoyl-[acp] + CO2 + Acyl-carrier protein (R04726, EC 2.3.1.179, 2.3.1.41). Catalysed by 3-oxoacyl-[acyl-carrier-protein] synthase I: fabB; 3-oxoacyl-[acyl-carrier-protein] synthase II: fabF.
22) 3-Oxotetradecanoyl-[acp] <=> (3R)-3-Hydroxytetradecanoyl-[acyl-carrier protein]. (3R)-3-Hydroxytetradecanoyl-[acyl-carrier protein] + NADP+ <=> 3-Oxotetradecanoyl-[acp] + NADPH + H+ (R04566, EC 1.1.1.100). Catalysed by 3-oxoacyl-[acyl-carrier protein] reductase: fabG.
23) (3R)-3-Hydroxytetradecanoyl-[acyl-carrier protein] <=> trans-Tetradec-2-enoyl-[acp]. (3R)-3-Hydroxytetradecanoyl-[acyl-carrier protein] <=> trans-Tetradec-2-enoyl-[acp] + H2O (R04568, EC 4.2.1.59). Catalysed by 3-hydroxyacyl-[acyl-carrier protein] dehydratase / trans-2-decenoyl-[acyl-carrier protein] isomerase: fabA; 3-hydroxyacyl-[acyl-carrier-protein] dehydratase: fabZ.
24) trans-Tetradec-2-enoyl-[acp] <=> Tetradecanoyl-[acp]. Tetradecanoyl-[acp] + NAD+ <=> trans-Tetradec-2-enoyl-[acp] + NADH + H+ (R04966, EC 1.3.1.9). Catalysed by enoyl-[acyl-carrier protein] reductase I: fabI. Alternatively: Tetradecanoyl-[acp] + NADP+ <=> trans-Tetradec-2-enoyl-[acp] + NADPH + H+ (R04967, EC 1.3.1.10). Catalysed by enoyl-[acyl-carrier protein] reductase I: fabI.
25) Tetradecanoyl-[acp] + Malonyl-[acyl-carrier protein] => 3-Oxohexadecanoyl-[acp]. Tetradecanoyl-[acp] + Malonyl-[acyl-carrier protein] <=> 3-Oxohexadecanoyl-[acp] + CO2 + Acyl-carrier protein (R04968, EC 2.3.1.179, 2.3.1.41). Catalysed by 3-oxoacyl-[acyl-carrier-protein] synthase I: fabB; 3-oxoacyl-[acyl-carrier-protein] synthase II: fabF.
26) 3-Oxohexadecanoyl-[acp] <=> (3R)-3-Hydroxypalmitoyl-[acyl-carrier protein]. (3R)-3-Hydroxypalmitoyl-[acyl-carrier protein] + NADP+ <=> 3-Oxohexadecanoyl-[acp] + NADPH + H+ (R04543, EC 1.1.1.100). Catalysed by 3-oxoacyl-[acyl-carrier protein] reductase: fabG.
27) (3R)-3-Hydroxypalmitoyl-[acyl-carrier protein] <=> trans-Hexadec-2-enoyl-[acp]. (3R)-3-Hydroxypalmitoyl-[acyl-carrier protein] <=> trans-Hexadec-2-enoyl-[acp] + H2O (R04544, EC 4.2.1.59). Catalysed by 3-hydroxyacyl-[acyl-carrier protein] dehydratase / trans-2-decenoyl-[acyl-carrier protein] isomerase: fabA; 3-hydroxyacyl-[acyl-carrier-protein] dehydratase: fabZ.
28) trans-Hexadec-2-enoyl-[acp] <=> Hexadecanoyl-[acp]. Hexadecanoyl-[acp] + NAD+ <=> trans-Hexadec-2-enoyl-[acp] + NADH + H+ (R04969, EC 1.3.1.9). Catalysed by enoyl-[acyl-carrier protein] reductase I: fabI. Alternatively: Hexadecanoyl-[acp] + NADP+ <=> trans-Hexadec-2-enoyl-[acp] + NADPH + H+ (R04970, EC 1.3.1.10). Catalysed by enoyl-[acyl-carrier protein] reductase I: fabI.

Fatty acid biosynthesis, initiation (module M00082, complete in this genome):
1) Acetyl-CoA <=> Malonyl-CoA. ATP + Acetyl-CoA + HCO3- <=> ADP + Orthophosphate + Malonyl-CoA (R00742, EC 6.4.1.2). Catalysed by acetyl-CoA carboxylase, biotin carboxylase subunit: accC (SFxv_3607); acetyl-CoA carboxylase carboxyl transferase subunit alpha: accA (SFxv_0185); acetyl-CoA carboxylase carboxyl transferase subunit beta: accD (SFxv_2637); acetyl-CoA carboxylase biotin carboxyl carrier protein: accB (SFxv_3606).
2) Malonyl-CoA => Malonyl-[acyl-carrier protein]. Malonyl-CoA + Acyl-carrier protein <=> CoA + Malonyl-[acyl-carrier protein] (R01626, EC 2.3.1.39). Catalysed by [acyl-carrier-protein] S-malonyltransferase: fabD (SFxv_1248).
3) From the substrate of step 1: Acetyl-CoA => Acetyl-[acyl-carrier protein]. Reaction R01624. No gene is listed for this step.
4) Acetyl-[acyl-carrier protein] + Malonyl-[acyl-carrier protein] => Acetoacetyl-[acp]. Reaction R04355 (fabB, fabF), as in step 1 of module M00083.
* Alternative to steps 3-4: Acetyl-CoA + Malonyl-[acyl-carrier protein] => Acetoacetyl-[acp]. Acetyl-CoA + Malonyl-[acyl-carrier protein] <=> Acetoacetyl-[acp] + CoA + CO2 (R10707, EC 2.3.1.180). Catalysed by 3-oxoacyl-[acyl-carrier-protein] synthase III: fabH (SFxv_1247).

Further reactions:
* Hexadecanoic acid => Palmitoyl-CoA. ATP + Hexadecanoic acid + CoA <=> AMP + Palmitoyl-CoA + Diphosphate (R01280, EC 6.2.1.3). Catalysed by long-chain-fatty-acid---CoA ligase: fadD (SFxv_1611).
* Acyl-[acyl-carrier protein] + Malonyl-[acyl-carrier protein] => 3-Oxoacyl-[acyl-carrier protein]. Acyl-[acyl-carrier protein] + Malonyl-[acyl-carrier protein] <=> 3-Oxoacyl-[acyl-carrier protein] + CO2 + Acyl-carrier protein (R02768, EC 2.3.1.179, 2.3.1.41). Catalysed by 3-oxoacyl-[acyl-carrier-protein] synthase I: fabB; 3-oxoacyl-[acyl-carrier-protein] synthase II: fabF.
* 3-Oxoacyl-[acyl-carrier protein] <=> (3R)-3-Hydroxyacyl-[acyl-carrier protein]. (3R)-3-Hydroxyacyl-[acyl-carrier protein] + NADP+ <=> 3-Oxoacyl-[acyl-carrier protein] + NADPH + H+ (R02767, EC 1.1.1.100). Catalysed by 3-oxoacyl-[acyl-carrier protein] reductase: fabG.
* (3R)-3-Hydroxyacyl-[acyl-carrier protein] <=> trans-2,3-Dehydroacyl-[acyl-carrier protein]. (3R)-3-Hydroxyacyl-[acyl-carrier protein] <=> trans-2,3-Dehydroacyl-[acyl-carrier protein] + H2O (R10208, EC 4.2.1.59). Catalysed by 3-hydroxyacyl-[acyl-carrier protein] dehydratase / trans-2-decenoyl-[acyl-carrier protein] isomerase: fabA; 3-hydroxyacyl-[acyl-carrier-protein] dehydratase: fabZ.
* trans-2,3-Dehydroacyl-[acyl-carrier protein] <=> Acyl-[acyl-carrier protein]. Acyl-[acyl-carrier protein] + NAD+ <=> trans-2,3-Dehydroacyl-[acyl-carrier protein] + NADH + H+ (R01403, EC 1.3.1.9). Catalysed by enoyl-[acyl-carrier protein] reductase I: fabI.
* trans-2,3-Dehydroacyl-[acyl-carrier protein] <=> Acyl-[acyl-carrier protein]. Acyl-[acyl-carrier protein] + NADP+ <=> trans-2,3-Dehydroacyl-[acyl-carrier protein] + NADPH + H+ (R01404, EC 1.3.1.10). Catalysed by enoyl-[acyl-carrier protein] reductase I: fabI.
* Hexadecanoyl-[acp] + Malonyl-[acyl-carrier protein] => 3-Oxostearoyl-[acp]. Hexadecanoyl-[acp] + Malonyl-[acyl-carrier protein] <=> 3-Oxostearoyl-[acp] + Acyl-carrier protein + CO2 (R07762, EC 2.3.1.179, 2.3.1.41). Catalysed by 3-oxoacyl-[acyl-carrier-protein] synthase I: fabB; 3-oxoacyl-[acyl-carrier-protein] synthase II: fabF.
* 3-Oxostearoyl-[acp] <=> (3R)-3-Hydroxyoctadecanoyl-[acyl-carrier protein]. 3-Oxostearoyl-[acp] + NADPH + H+ <=> (3R)-3-Hydroxyoctadecanoyl-[acyl-carrier protein] + NADP+ (R07763, EC 1.1.1.100). Catalysed by 3-oxoacyl-[acyl-carrier protein] reductase: fabG.
* (3R)-3-Hydroxyoctadecanoyl-[acyl-carrier protein] <=> (2E)-Octadecenoyl-[acp]. (3R)-3-Hydroxyoctadecanoyl-[acyl-carrier protein] <=> (2E)-Octadecenoyl-[acp] + H2O (R07764, EC 2.3.1.-, 4.2.1.-). Catalysed by 3-hydroxyacyl-[acyl-carrier-protein] dehydratase: fabZ.
* (2E)-Octadecenoyl-[acp] <=> Octadecanoyl-[acyl-carrier protein]. (2E)-Octadecenoyl-[acp] + NADH + H+ <=> Octadecanoyl-[acyl-carrier protein] + NAD+ (R07765, EC 1.3.1.9). Catalysed by enoyl-[acyl-carrier protein] reductase I: fabI.
* trans-Dec-2-enoyl-[acp] <=> cis-Dec-3-enoyl-[acp] (R07639, EC 5.3.3.14). Catalysed by 3-hydroxyacyl-[acyl-carrier protein] dehydratase / trans-2-decenoyl-[acyl-carrier protein] isomerase: fabA.
* Long-chain fatty acid => Long-chain acyl-CoA. ATP + Long-chain fatty acid + CoA <=> AMP + Diphosphate + Long-chain acyl-CoA (R00390, EC 6.2.1.3). Catalysed by long-chain-fatty-acid---CoA ligase: fadD.

Other genes on the map:
* acpP (SFxv_1250): Acyl carrier protein [K02078]
* SFxv_3318: putative acyl carrier protein [K02078]
* acp (SFxv_4967): Acp, putative acyl carrier protein [K02078]

Compounds on the reference map, across all species:
Acetyl-CoA; Malonyl-CoA; Palmitoyl-CoA; Acyl-[acyl-carrier protein]; Acyl-carrier protein; Hexadecanoic acid; Malonate; Long-chain fatty acid; 3-Oxoacyl-[acyl-carrier protein]; trans-2,3-Dehydroacyl-[acyl-carrier protein]; (9Z)-Octadecenoic acid; Oleoyl-[acyl-carrier protein]; Malonyl-[acyl-carrier protein]; (3R)-3-Hydroxyacyl-[acyl-carrier protein]; Octadecanoic acid; Decanoic acid; Dodecanoic acid; Long-chain acyl-CoA; Acetyl-[acyl-carrier protein]; Octadecanoyl-[acyl-carrier protein]; cis-Dec-3-enoyl-[acp]; But-2-enoyl-[acyl-carrier protein]; (3R)-3-Hydroxybutanoyl-[acyl-carrier protein]; (3R)-3-Hydroxydecanoyl-[acyl-carrier protein]; (3R)-3-Hydroxyoctanoyl-[acyl-carrier protein]; (3R)-3-Hydroxypalmitoyl-[acyl-carrier protein]; (3R)-3-Hydroxytetradecanoyl-[acyl-carrier protein]; Dodecanoyl-[acyl-carrier protein]; Acetoacetyl-[acp]; Butyryl-[acp]; 3-Oxohexanoyl-[acp]; (3R)-3-Hydroxyhexanoyl-[acyl-carrier protein]; trans-Hex-2-enoyl-[acp]; Hexanoyl-[acp]; 3-Oxooctanoyl-[acp]; trans-Oct-2-enoyl-[acp]; Octanoyl-[acp]; 3-Oxodecanoyl-[acp]; trans-Dec-2-enoyl-[acp]; Decanoyl-[acp]; 3-Oxododecanoyl-[acp]; (3R)-3-Hydroxydodecanoyl-[acyl-carrier protein]; trans-Dodec-2-enoyl-[acp]; 3-Oxotetradecanoyl-[acp]; trans-Tetradec-2-enoyl-[acp]; Tetradecanoyl-[acp]; 3-Oxohexadecanoyl-[acp]; trans-Hexadec-2-enoyl-[acp]; Hexadecanoyl-[acp]; Octanoic acid; Tetradecanoic acid; (9Z)-Hexadecenoic acid; 3-Oxostearoyl-[acp]; (3R)-3-Hydroxyoctadecanoyl-[acyl-carrier protein]; (2E)-Octadecenoyl-[acp]; Hexadecenoyl-[acyl-carrier protein]; Long-chain acyl-[acyl-carrier protein]; n-7 Unsaturated acyl-[acyl-carrier protein]

Modules complete in this genome:
* beta-Oxidation, acyl-CoA synthesis (M00086)
* Fatty acid biosynthesis, initiation (M00082)
* Fatty acid biosynthesis, elongation (M00083)

Related pathways:
* Citrate cycle (TCA cycle); Fatty acid degradation; Mycolic acid biosynthesis; beta-Alanine metabolism; Glycerolipid metabolism; Glycerophospholipid metabolism; Pyruvate metabolism; Lipoic acid metabolism
